Urea cycle in Burkholderia cepacia GG4
Subsystem of AGORA2 Burkholderia cepacia GG4, a genome-scale metabolic model of Burkholderia cepacia GG4, version 2.01. It holds 7 reactions and 11 genes.

reaction | equation | compartment | EC | gene rule | PMID
ACGS: N-acetylglutamate synthase | Acetyl-CoA + L-glutamate -> N-acetyl-L-glutamate(2-) + CoA + H+ | cytosol | 2.3.1.1 | 1009846.3.1334_1.peg or 1009846.3.3084_19_1.peg or 1009846.3.3084_19_1.peg or 1009846.3.3738_4.peg | -
ACODAr: Acetylornithine deacetylase, reversible | N(2)-acetyl-L-ornithine + H2O <-> Acetate + Ornithine | cytosol | 3.5.1.14, 3.5.1.16 | 1009846.3.2439.peg or 1009846.3.2439.peg or 1009846.3.6093_14.peg or 1009846.3.993_8.peg | -
OCBT: ornithine carbamoyltransferase | Carbamoyl phosphate + Ornithine <-> L-citrulline + H+ + phosphate | cytosol | 2.1.3.3 | 1009846.3.926_21.peg | -
ORNDC: Ornithine Decarboxylase | H+ + Ornithine -> CO2 + Putrescine | cytosol | 4.1.1.17 | g.23290.CDS.3806 | -
SPMS: Spermidine Synthase | S-Adenosylmethioninamine + Putrescine -> 5-Methylthioadenosine + H+ + Spermidine | cytosol | 2.5.1.16 | g.23290.CDS.3303 or g.23290.CDS.2969 | -
AGPR: N-acetyl-g-glutamyl-phosphate reductase | 2-acetamido-5-oxopentanoate + NADP+ + phosphate <-> N-acetyl-L-gamma-glutamyl phosphate(3-) + H+ + NADPH | cytosol | 1.2.1.38 | 1009846.3.356_5.peg | -
G5SADs: L-Glutamate 5-Semialdehyde Dehydratase (Spontaneous) | L-Glutamate 5-semialdehyde -> 1-Pyrroline-5-carboxylate + H2O + H+ | cytosol | - | - | -

Genes: 1009846.3.1334_1.peg, 1009846.3.3084_19_1.peg, 1009846.3.3738_4.peg, 1009846.3.2439.peg, 1009846.3.6093_14.peg, 1009846.3.993_8.peg, 1009846.3.356_5.peg, 1009846.3.926_21.peg, g.23290.CDS.3806, g.23290.CDS.3303, g.23290.CDS.2969